Pantothenate and CoA biosynthesis in an organism or community that the file does not name
Subsystem of bin_48 (hariszaf/microbetag), a genome-scale metabolic model of an organism or community that the file does not name. It holds 14 reactions and 9 genes.
The model file names no subsystems; reactions are grouped by the subsystem or pathway that their identifiers have in BiGG, VMH, KEGG or MetaCyc, so a group may be only a fragment of its pathway.

1. ATP:pantothenate 4'-phosphotransferase, EC 2.7.1.33
   PAN + ATP → ADP + H+ + 4-phosphopantothenate  (cytosol)
   Genes: bin_48.peg.2236

2. (R)-4'-Phosphopantothenate:L-cysteine ligase, EC 6.3.2.5
   CTP + 4-phosphopantothenate + L-Cysteine → (R)-4'-Phosphopantothenoyl-L-cysteine + PPi + CMP + 2 H+  (cytosol)
   Genes: bin_48.peg.3611

3. N-[(R)-4'-Phosphopantothenoyl]-L-cysteine carboxy-lyase, EC 4.1.1.36
   H+ + (R)-4'-Phosphopantothenoyl-L-cysteine → CO2 + Phosphopantetheine  (cytosol)
   Genes: bin_48.peg.3611

4. ATP:pantetheine-4'-phosphate adenylyltransferase, EC 2.7.7.3
   Phosphopantetheine + ATP → PPi + Dephospho-CoA  (cytosol)
   Genes: bin_48.peg.3312

5. ATP:dephospho-CoA 3'-phosphotransferase, EC 2.7.1.24
   Dephospho-CoA + ATP → ADP + CoA + H+  (cytosol)
   Genes: bin_48.peg.1202

6. (R)-4'-Phosphopantothenate:L-cysteine ligase, EC 6.3.2.5, 6.3.2.51
   ATP + L-Cysteine + 4-phosphopantothenate → PPi + AMP + 2 H+ + (R)-4'-Phosphopantothenoyl-L-cysteine  (cytosol)
   Genes: bin_48.peg.3611

7. ATP:pantothenate 4'-phosphotransferase, EC 2.7.1.33
   N-Pantothenoylcysteine + ATP → ADP + H+ + (R)-4'-Phosphopantothenoyl-L-cysteine  (cytosol)
   Genes: bin_48.peg.2236

8. (R)-Pantoate:NADP+ 2-oxidoreductase, EC 1.1.1.169
   Pantoate + NADP ⇌ 2-Dehydropantoate + NADPH + H+  (cytosol)
   Genes: bin_48.peg.604

9. 5,10-Methylenetetrahydrofolate:3-methyl-2-oxobutanoate hydroxymethyltransferase, EC 2.1.2.11
   H2O + 3-Methyl-2-oxobutanoate + 5-10-Methylenetetrahydrofolate ⇌ Tetrahydrofolate + 2-Dehydropantoate  (cytosol)
   Genes: bin_48.peg.1045

10. ATP:pantothenate 4'-phosphotransferase, EC 2.7.1.33, 2.7.1.34
   Pantetheine + ATP → ADP + H+ + Phosphopantetheine  (cytosol)
   Genes: bin_48.peg.2236

11. 2,3-Dihydroxy-3-methylbutanoate:NADP+ oxidoreductase (isomerizing), EC 1.1.1.86
   ALCTT + NADPH + H+ ⇌ NADP + 2,3-Dihydroxy-isovalerate  (cytosol)
   Genes: bin_48.peg.3560

12. 2,3-Dihydroxy-3-methylbutanoate hydro-lyase, EC 4.2.1.9
   2,3-Dihydroxy-isovalerate → 3-Methyl-2-oxobutanoate + H2O  (cytosol)
   Genes: bin_48.peg.3565

13. [Acyl-carrier-protein] 4'-pantetheine-phosphohydrolase, EC 3.1.4.14
   H2O + ACP → apo-ACP + 2 H+ + Phosphopantetheine  (cytosol)
   Genes: bin_48.peg.2422

14. CoA:apo-[acyl-carrier-protein] pantetheinephosphotransferase, EC 2.7.8.-, 2.7.8.7
   CoA + apo-ACP → Adenosine 3-5-bisphosphate + ACP  (cytosol)